A KEGG organism pathway
Organism: Pseudoalteromonas sp. LC2018020214 (Prokaryotes > Bacteria > other Gammaproteobacteria > Pseudoalteromonas)
Projected from a reference pathway through KEGG orthologs, so not all of it need apply to this organism.

Reaction sequence 1:
Step 1: D-Galactose <=> alpha-D-Galactose (R10619, EC 5.1.3.3). Catalysed by aldose 1-epimerase: JG479_00905, JG479_08935.
Step 2: alpha-D-Galactose => alpha-D-Galactose 1-phosphate. ATP + alpha-D-Galactose <=> ADP + alpha-D-Galactose 1-phosphate (R01092, EC 2.7.1.6). Catalysed by galactokinase: galK (JG479_01070).
Step 3: alpha-D-Galactose 1-phosphate + UDP-glucose <=> UDP-alpha-D-galactose + D-Glucose 1-phosphate. UDP-glucose + alpha-D-Galactose 1-phosphate <=> D-Glucose 1-phosphate + UDP-alpha-D-galactose (R00955, EC 2.7.7.12). Catalysed by UDPglucose--hexose-1-phosphate uridylyltransferase: JG479_01075.
Step 4: UDP-alpha-D-galactose <=> UDP-glucose. UDP-glucose <=> UDP-alpha-D-galactose (R00291, EC 5.1.3.2). Catalysed by UDP-glucose 4-epimerase: galE (JG479_01080), galE (JG479_02690).

Further reactions:
* 2-Dehydro-3-deoxy-D-galactonate => 2-Dehydro-3-deoxy-6-phospho-D-galactonate. ATP + 2-Dehydro-3-deoxy-D-galactonate <=> ADP + 2-Dehydro-3-deoxy-6-phospho-D-galactonate (R03387, EC 2.7.1.58). Catalysed by 2-dehydro-3-deoxygalactonokinase: JG479_01045.
* Lactose => alpha-D-Glucose + D-Galactose. Lactose + H2O <=> alpha-D-Glucose + D-Galactose (R01678, EC 3.2.1.23). Catalysed by beta-galactosidase: JG479_13070.
* alpha-D-Glucose <=> alpha-D-Glucose 6-phosphate. ATP + alpha-D-Glucose <=> ADP + alpha-D-Glucose 6-phosphate (R01786, EC 2.7.1.2). Catalysed by glucokinase: glk (JG479_07060).
* Galactan => D-Galactose. Galactan + H2O <=> D-Galactose + Galactan (R01105, EC 3.2.1.23). Catalysed by beta-galactosidase: JG479_13070.
* alpha-D-Galactosyl-(1->3)-1D-myo-inositol <=> D-Galactose + myo-Inositol. alpha-D-Galactosyl-(1->3)-1D-myo-inositol + H2O <=> myo-Inositol + D-Galactose (R01194, EC 3.2.1.22). Catalysed by alpha-galactosidase: JG479_00930.
* Raffinose => Sucrose. Raffinose + H2O <=> D-Galactose + Sucrose (R01103, EC 3.2.1.22). Catalysed by alpha-galactosidase: JG479_00930.
* Sucrose => D-Glucose + D-Fructose. Sucrose + H2O <=> D-Fructose + D-Glucose (R00801, EC 3.2.1.20). Catalysed by alpha-glucosidase: JG479_07015, JG479_15405.
* Melibiose => D-Galactose + D-Glucose. Melibiose + H2O <=> D-Galactose + D-Glucose (R01101, EC 3.2.1.22). Catalysed by alpha-galactosidase: JG479_00930.
* Stachyose => D-Galactose + Raffinose. Stachyose + H2O <=> Raffinose + D-Galactose (R03634, EC 3.2.1.22). Catalysed by alpha-galactosidase: JG479_00930.
* D-Gal alpha 1->6D-Gal alpha 1->6D-Glucose => Melibiose + D-Galactose. D-Gal alpha 1->6D-Gal alpha 1->6D-Glucose + H2O <=> D-Galactose + Melibiose (R05549, EC 3.2.1.22). Catalysed by alpha-galactosidase: JG479_00930.
* D-Glucose 1-phosphate <=> UDP-glucose. UTP + D-Glucose 1-phosphate <=> Diphosphate + UDP-glucose (R00289, EC 2.7.7.9). Catalysed by UTP--glucose-1-phosphate uridylyltransferase: galU (JG479_02560), galU (JG479_04295), galU (JG479_06525), galU (JG479_14250).
* D-Glucose 1-phosphate <=> alpha-D-Glucose 6-phosphate (R00959, EC 5.4.2.2). Catalysed by phosphoglucomutase: JG479_08285.
* 3-beta-D-Galactosyl-sn-glycerol <=> Glycerol + D-Galactose. 3-beta-D-Galactosyl-sn-glycerol + H2O <=> D-Galactose + Glycerol (R01104, EC 3.2.1.22). Catalysed by alpha-galactosidase: JG479_00930.
* Epimelibiose <=> D-Mannose + D-Galactose. Epimelibiose + H2O <=> D-Mannose + D-Galactose (R01329, EC 3.2.1.22). Catalysed by alpha-galactosidase: JG479_00930.
* Melibiitol <=> D-Sorbitol + D-Galactose. Melibiitol + H2O <=> D-Sorbitol + D-Galactose (R02926, EC 3.2.1.22). Catalysed by alpha-galactosidase: JG479_00930.

This pathway is Galactose metabolism - Pseudoalteromonas sp. LC2018020214.
KEGG pathway pslc00052
Class: Metabolism > Carbohydrate metabolism

Modules complete in this genome:
* Galactose degradation, Leloir pathway, galactose => alpha-D-glucose-1P (M00632)
* UDP-Gal biosynthesis, Gal => UDP-Gal (M00554)
